Retinol metabolism in Shewanella baltica (strain OS155 / ATCC BAA-1091)
Subsystem of Path2Models BMID000000141634, a genome-scale metabolic model of Shewanella baltica (strain OS155 / ATCC BAA-1091). It holds 3 reactions and 4 genes.
The model assigns no subsystems; reactions are grouped by the KEGG pathway of their KEGG reaction, so a group may be only a fragment of its pathway. Arrows are two-way because the pipeline did not curate directions.

- H(+) + NADH(2-) + retinal ⇌ all-trans-retinol + NAD(+) in the intracellular. retinol:NAD+ oxidoreductase (EC 1.1.1.1, 1.1.1.105), encoded by Sbal_2419.
- H(+) + retinal + NADPH ⇌ all-trans-retinol + NADP(+) in the intracellular. retinol: NADP+ oxidoreductase (EC 1.1.1.-, 1.1.1.105, 1.1.1.300), encoded by Sbal_2419.
- H2O + all-trans-retinyl palmitate ⇌ H(+) + palmitate + all-trans-retinol in the intracellular. retinyl-palmitate palmitohydrolase (EC 3.1.1.-, 3.1.1.1, 3.1.1.13, 3.1.1.21, 3.1.1.3, 3.1.1.64), encoded by MetaCyc_GCTA_2650_MONOMER or MetaCyc_GCTA_2653_MONOMER or MetaCyc_GCTA_2470_MONOMER.